Organism: Homo sapiens
Category: Metabolic

Summary
A triglyceride (TG, triacylglycerol, TAG, or triacylglyceride) is an ester derived from glycerol and three fatty acids. Triglycerides are the main constituents of body fat in humans and other animals, as well as vegetable fat. They are also present in the blood to enable the bidirectional transference of adipose fat and blood glucose from the liver, and are a major component of human skin oils. (Wikipedia) De novo biosynthesis of triglycerides is also known as the phosphatidic acid pathway, and it is mainly associated with the liver and adipose tissue. All membrane-localized enzymes are coloured dark green in the image. First, dihydroxyacetone phosphate (or glycerone phosphate) from glycolysis is used by the cytosolic enzyme glycerol-3-phosphate dehydrogenase [NAD(+)] to synthesize sn-glycerol 3-phosphate. Second, the mitochondrial outer membrane enzyme glycerol-3-phosphate acyltransferase esterifies an acyl-group to the sn-1 position of sn-glycerol 3-phosphate to form 1-acyl-sn-glycerol 3-phosphate (lysophosphatidic acid or LPA). The next three steps are localized to the endoplasmic reticulum membrane. The enzyme 1-acyl-sn-glycerol-3-phosphate acyltransferase converts LPA into phosphatidic acid (1,2-diacyl-sn-glycerol 3-phosphate) by esterifying an acyl-group to the sn-2 position of the glycerol backbone. Next, magnesium-dependent phosphatidate phosphatase catalyzes the conversion of phosphatidic acid into diacylglycerol. Last, the enzyme diacylglycerol O-acyltransferase synthesizes triacylglycerol from diacylglycerol and a fatty acyl-CoA.

Reactions and transport
1. NADH + Dihydroxyacetone phosphate + Hydrogen Ion => NAD + Glycerol 3-phosphate; catalyst: Glycerol-3-phosphate dehydrogenase [NAD(+)], cytoplasmic (GPD1)
2. Glycerol 3-phosphate + cis-Vaccenoyl-CoA => Coenzyme A + LPA(18:1(11Z)/0:0); catalyst: Glycerol-3-phosphate acyltransferase 1, mitochondrial (GPAM)
3. Oleoyl-CoA + LPA(18:1(11Z)/0:0) => Coenzyme A + PA(18:1(11Z)/18:1(9Z)); catalyst: 1-acyl-sn-glycerol-3-phosphate acyltransferase alpha (AGPAT1)
4. Water + PA(18:1(11Z)/18:1(9Z)) => DG(18:1(11Z)/18:1(9Z)/0:0) + Phosphate; catalyst: Phosphatidate phosphatase LPIN1 (LPIN1)
5. DG(18:1(11Z)/18:1(9Z)/0:0) + Gondoyl-CoA => Coenzyme A + TG(18:1(11Z)/18:1(9Z)/20:1(11Z)); catalyst: Diacylglycerol O-acyltransferase 1 (DGAT1)

Linked pathways
Glycolysis via Dihydroxyacetone phosphate

Proteins
Glycerol-3-phosphate acyltransferase 1, mitochondrial (GPAM, Q9HCL2); Glycerol-3-phosphate dehydrogenase [NAD(+)], cytoplasmic (GPD1, P21695); 1-acyl-sn-glycerol-3-phosphate acyltransferase alpha (AGPAT1, Q99943); Diacylglycerol O-acyltransferase 1 (DGAT1, O75907); Phosphatidate phosphatase LPIN1 (LPIN1, Q14693)

Metabolites
Coenzyme A; DG(18:1(11Z)/18:1(9Z)/0:0); Dihydroxyacetone phosphate; Glycerol 3-phosphate; Gondoyl-CoA; Hydrogen Ion; LPA(18:1(11Z)/0:0); NAD; NADH; Oleoyl-CoA; PA(18:1(11Z)/18:1(9Z)); Phosphate; TG(18:1(11Z)/18:1(9Z)/20:1(11Z)); Water; cis-Vaccenoyl-CoA

References
PMID 18238778, PMID 21873652, PMID 16214399, PMID 8944226, PMID 24549054, PMID 7772607, PMID 14702039, PMID 17974005

Pathway: De Novo Triacylglycerol Biosynthesis TG(18:1(11Z)/18:1(9Z)/20:1(11Z)) (SMP0021833, PW022708)